# Starch and sucrose metabolism - Granulicella sp. 5B5
KEGG pathway grb00500
Organism: Granulicella sp. 5B5 (Prokaryotes > Bacteria > Acidobacteriota > Granulicella)
Projected from a reference pathway through KEGG orthologs, so not all of it need apply to this organism.
Only part of this genome's gene assignments is listed here.
Class: Metabolism > Carbohydrate metabolism

[Trehalose biosynthesis, D-glucose-1P => trehalose (module M00565, partly present)]
(1) D-Glucose 1-phosphate => ADP-glucose. ATP + D-Glucose 1-phosphate <=> Diphosphate + ADP-glucose (R00948, EC 2.7.7.27). Catalysed by glucose-1-phosphate adenylyltransferase: glgC (GOB94_13140).
(2) ADP-glucose => Amylose. Reaction R02421.
(3) Amylose => Starch. Reaction R02110.
(4) Starch => Maltodextrin. Starch + n H2O <=> (n+1) Maltodextrin (R11261, EC 3.2.1.68). Catalysed by isoamylase: glgX (GOB94_15395).
(5) Maltodextrin <=> 1-alpha-D-[(1->4)-alpha-D-Glucosyl](n-1)-alpha-D-glucopyranoside (R01824, EC 5.4.99.15). Catalysed by (1->4)-alpha-D-glucan 1-alpha-D-glucosylmutase: treY (GOB94_03555).
(6) 1-alpha-D-[(1->4)-alpha-D-Glucosyl](n-1)-alpha-D-glucopyranoside => alpha,alpha-Trehalose. 1-alpha-D-[(1->4)-alpha-D-Glucosyl](n-1)-alpha-D-glucopyranoside + H2O <=> alpha,alpha-Trehalose + Maltodextrin (R11256, EC 3.2.1.141). Catalysed by maltooligosyltrehalose trehalohydrolase: treZ (GOB94_03560).

[Glycogen degradation, glycogen => glucose-6P (module M00855, partly present)]
(1) Starch => D-Glucose 1-phosphate. Starch + Orthophosphate <=> Amylose + D-Glucose 1-phosphate (R02111, EC 2.4.1.1). Catalysed by glycogen phosphorylase: glgP (GOB94_12935), glgP (GOB94_15390); 4-alpha-glucanotransferase: malQ (GOB94_03470).
(2) D-Glucose 1-phosphate <=> D-Glucose 6-phosphate (R08639, EC 5.4.2.2). Catalysed by phosphoglucomutase: GOB94_04505.

[Further reactions]
D-Glucose 1-phosphate => UDP-glucose. UTP + D-Glucose 1-phosphate <=> Diphosphate + UDP-glucose (R00289, EC 2.7.7.9). Catalysed by UTP--glucose-1-phosphate uridylyltransferase: galU (GOB94_09830).
D-Glucose 1-phosphate => CDP-glucose. CTP + D-Glucose 1-phosphate <=> Diphosphate + CDP-glucose (R00956, EC 2.7.7.33). Catalysed by glucose-1-phosphate cytidylyltransferase: rfbF (GOB94_10730).
D-Glucose => D-Glucose 6-phosphate. ATP + D-Glucose <=> ADP + D-Glucose 6-phosphate (R00299, EC 2.7.1.2). Catalysed by glucokinase: glk (GOB94_10380).
D-Glucose 6-phosphate <=> D-Fructose 6-phosphate (R00771, EC 5.3.1.9). Catalysed by glucose-6-phosphate isomerase: GOB94_02700.
alpha-Maltose 1-phosphate => Amylose. alpha-Maltose 1-phosphate + Amylose(n) <=> Orthophosphate + Amylose(n+2) (R09994, EC 2.4.99.16). Catalysed by starch synthase (maltosyl-transferring): GOB94_05955.
Cellobiose => D-Glucose. Cellobiose + H2O <=> 2 D-Glucose (R00306, EC 3.2.1.21). Catalysed by beta-glucosidase: GOB94_12475, GOB94_14640, GOB94_16375; beta-glucosidase: GOB94_02850, GOB94_06465.
Cellodextrin => Cellobiose + D-Glucose. Cellodextrin + (n-2) H2O <=> (n-2) D-Glucose + Cellobiose (R02887, EC 3.2.1.21). Catalysed by beta-glucosidase: GOB94_12475, GOB94_14640, GOB94_16375; beta-glucosidase: GOB94_02850, GOB94_06465.
Starch => D-Glucose. Starch + H2O <=> D-Glucose + Starch (R01790, EC 3.2.1.3). Catalysed by glucoamylase: GOB94_07025.
Starch <=> Dextrin + Maltose (R02112, EC 3.2.1.1). Catalysed by maltose alpha-D-glucosyltransferase / alpha-amylase: treS (GOB94_00100).
Maltose => D-Glucose. Maltose + H2O <=> 2 D-Glucose (R00028, EC 3.2.1.20). Catalysed by alpha-glucosidase: GOB94_07950.
Maltose <=> alpha,alpha-Trehalose (R01557, EC 5.4.99.16). Catalysed by maltose alpha-D-glucosyltransferase / alpha-amylase: treS.
Maltose => D-Glucose + Amylose. Amylose + n D-Glucose <=> n Maltose (R05196, EC 2.4.1.25). Catalysed by 4-alpha-glucanotransferase: malQ.
Dextrin => D-Glucose. Dextrin + H2O <=> D-Glucose + Dextrin (R01791, EC 3.2.1.3). Catalysed by glucoamylase: GOB94_07025.
Maltodextrin => Maltose. Maltodextrin + H2O <=> Maltose (R11262, EC 3.2.1.1). Catalysed by maltose alpha-D-glucosyltransferase / alpha-amylase: treS.
Sucrose => D-Glucose + D-Fructose. Sucrose + H2O <=> D-Fructose + D-Glucose (R00801, EC 3.2.1.20). Catalysed by alpha-glucosidase: GOB94_07950.
D-Fructose => D-Fructose 6-phosphate. ATP + D-Fructose <=> ADP + D-Fructose 6-phosphate (R00760, EC 2.7.1.4). Catalysed by fructokinase: GOB94_00385.
beta-D-Glucoside => D-Glucose. beta-D-Glucoside + H2O <=> D-Glucose + ROH (R03527, EC 3.2.1.21). Catalysed by beta-glucosidase: GOB94_12475, GOB94_14640, GOB94_16375; beta-glucosidase: GOB94_02850, GOB94_06465.
